Pathway: Styrene degradation - Listeria monocytogenes N53-1 (serotype 1/2a)
KEGG pathway lmob00643
Organism: Listeria monocytogenes N53-1 (serotype 1/2a) (Prokaryotes > Bacteria > Bacilli > Listeria)
Genes are placed on KEGG's reference pathway by orthology. The organism may not use every step.
Class: Metabolism > Xenobiotics biodegradation and metabolism

Reactions
  Acrylamide => Acrylic acid. Acrylic acid + Ammonia <=> Acrylamide + H2O (R05551, EC 3.5.1.4). Catalysed by amidase: BN419_1019, BN419_3096.
  3-Vinylcatechol => 2-Hydroxy-6-oxoocta-2,4,7-trienoate. 3-Vinylcatechol + Oxygen <=> 2-Hydroxy-6-oxoocta-2,4,7-trienoate (R05404, EC 1.13.11.2). Catalysed by catechol 2,3-dioxygenase: BN419_0752.
  2-Phenylacetamide => Phenylacetic acid. 2-Phenylacetamide + H2O <=> Phenylacetic acid + Ammonia (R02540, EC 3.5.1.4). Catalysed by amidase: BN419_1019, BN419_3096.
